Path2Models BMID000000141916: Novobiocin biosynthesis
Organism: Neisseria meningitidis serogroup A / serotype 4A (strain Z2491)
2 reactions and 4 genes.
The model assigns no subsystems; reactions are grouped by the KEGG pathway of their KEGG reaction, so a group may be only a fragment of its pathway. Arrows are two-way because the pipeline did not curate directions.

reaction | equation | compartment | EC | gene rule | PMID
MNXR32524_i: L-tyrosine:2-oxoglutarate aminotransferase | 2-oxoglutarate + L-tyrosine zwitterion <=> 3-(4-hydroxyphenyl)pyruvate + L-glutamate | intracellular | 2.6.1.1, 2.6.1.5, 2.6.1.57, 2.6.1.9 | NMA0719 or NMA1771 or NMA1937 | -
MNXR4402_i: Prephenate:NAD+ oxidoreductase(decarboxylating) | prephenate + NAD(+) <=> NADH(2-) + CO(2) + 3-(4-hydroxyphenyl)pyruvate | intracellular | 1.3.1.12, 1.3.1.43, 1.3.1.52 | NMA2045 | -

Genes: NMA0719, NMA1771, NMA1937, NMA2045